1581050.0 (lanl/friendlyNets): Galactose metabolism
Organism: Corynebacterium sp. HMSC04H06
8 reactions and 8 genes.
The model file names no subsystems; reactions are grouped by the subsystem or pathway that their identifiers have in BiGG, VMH, KEGG or MetaCyc, so a group may be only a fragment of its pathway.

1. ATP:D-tagatose-6-phosphate 1-phosphotransferase (rxn02314_c0), EC 2.7.1.11, 2.7.1.144, 2.7.1.56
   D-Tagatose 6-phosphate + ATP -> D-Tagatose 1,6-biphosphate + ADP + H+  (cytosol)
   Genes: WP_070768971.1

2. UDPglucose 4-epimerase (rxn00214_c0), EC 5.1.3.2
   UDP-glucose <-> UDP-galactose  (cytosol)
   Genes: WP_070768441.1

3. UDP-D-galactopyranose furanomutase (rxn00358_c0), EC 5.4.99.9
   UDP-galactose <-> UDP-D-galacto-1,4-furanose  (cytosol)
   Genes: WP_070767821.1

4. UDPglucose:alpha-D-galactose-1-phosphate uridylyltransferase (rxn00701_c0), EC 2.7.7.12
   UDP-glucose + D-Galactose 1-phosphate <-> UDP-galactose + Glucose-1-phosphate  (cytosol)
   Genes: WP_070769488.1

5. Protein-N(pai)-phosphohistidine:sugar N(pai)-phosphotransferase (rxn06934_c0), EC 2.7.1.69
   Dulcose + Protein N-pros-phosphohistidine <-> Galactitol 1-phosphate + Protein histidine  (cytosol)
   Genes: WP_070769280.1

6. N-Acetyl-D-galactosamine 6-phosphate amidohydrolase (rxn03504_c0), EC 3.5.1.25
   N-Acetyl-D-galactosamine 6-phosphate + H2O <-> D-Galactosamine 6-phosphate + Acetate  (cytosol)
   Genes: WP_070768647.1

7. ATP:D-galactose 1-phosphotransferase (rxn00808_c0), EC 2.7.1.6
   Galactose + ATP -> ADP + H+ + D-Galactose 1-phosphate  (cytosol)
   Genes: WP_246819293.1 or WP_070767729.1

8. UTP:alpha-D-galactose-1-phosphate uridylyltransferase (rxn00355_c0), EC 2.7.7.10
   D-Galactose 1-phosphate + UTP -> PPi + UDP-galactose  (cytosol)
   Genes: WP_070769488.1